2702.148 (emmamglass/Gardnerella_Pangenome): Inositol phosphate metabolism
Organism: Gardnerella vaginalis
3 reactions and 1 gene.
The model file names no subsystems; reactions are grouped by the subsystem or pathway that their identifiers have in BiGG, VMH, KEGG or MetaCyc, so a group may be only a fragment of its pathway.
Identifiers like gva:HMPREF0424_0896 are KEGG genes, often of other species, which seem to stand in for this genome's matching genes.

1. 1D-myo-Inositol 1-phosphate phosphohydrolase, EC 3.1.3.25
   Inositol 1-phosphate + H2O → L-Inositol + Phosphate  (cytosol)
   Genes: gva:HMPREF0424_0896

2. CDPdiacylglycerol:myo-inositol 3-phosphatidyltransferase, EC 2.7.8.11
   L-Inositol + CDP-diacylglycerol ⇌ 1-Phosphatidyl-myo-inositol + CMP + H+  (cytosol)

3. 1D-myo-Inositol 4-phosphate phosphohydrolase, EC 3.1.3.25
   Inositol 4-phosphate + H2O → Phosphate + L-Inositol  (cytosol)
   Genes: gva:HMPREF0424_0896